One subsystem of Bacteroides fragilis YCH46 SEED model (ModelSEED/ProjectNotebooks), a genome-scale metabolic model of Bacteroides fragilis YCH46: 3 reactions and 3 genes.

reaction | equation | compartment | EC | gene rule | PMID
L-Threonine acetaldehyde-lyase | L-Threonine ⇌ Glycine + Acetaldehyde | cytosol | 4.1.2.5 | peg.2125 | -
Succinyl-CoA:glycine C-succinyl-transferase(decarboxylating) | Acetyl-CoA + Glycine ⇌ CoA + L-2-Amino-acetoacetate | cytosol | 2.3.1.29 | peg.3213 | -
L-Threonine:NAD+ oxidoreductase | NAD + L-Threonine ⇌ NADH + H+ + L-2-Amino-acetoacetate | cytosol | 1.1.1.103 | peg.3212 | -

Genes: peg.2125, peg.3213, peg.3212

Subsystem: Threonine degradation